SRR9275024.asm1 (Gibbons-Lab/2021_microbiome_course_data): Glycine, serine and threonine metabolism
Organism: an organism or community that the file does not name
7 reactions and 8 genes.
The model file names no subsystems; reactions are grouped by the subsystem or pathway that their identifiers have in BiGG, VMH, KEGG or MetaCyc, so a group may be only a fragment of its pathway.

1. CHOLD3
   Choline + Nicotinamide adenine dinucleotide phosphate → Betaine aldehyde + H+ + Nicotinamide adenine dinucleotide phosphate - reduced  (cytosol)
   Genes: k141_14_26 or k141_61_45

2. DABAAT, EC 2.6.1.76
   L-2,4-Diaminobutanoate + 2-Oxoglutarate + H+ → L-Aspartate 4-semialdehyde + L-Glutamate  (cytosol)
   Genes: k141_46_7

3. Glycine-cleavage complex, EC 1.4.4.2
   Glycine + H+ + Lipoylprotein S2X → S Aminomethyldihydrolipoylprotein CH6NS2X + CO2  (cytosol)
   Genes: k141_16_18 or (k141_16_18 and k141_61_95)

4. 2-Oxobutanoate dehydrogenase, cytosolic
   2-Oxobutanoate + Coenzyme A + Nicotinamide adenine dinucleotide → CO2 + Nicotinamide adenine dinucleotide - reduced + Propanoyl-CoA  (cytosol)
   Genes: k141_58_8 or k141_61_95

5. SERDA
   L-Serine → 2-aminoprop-2-enoate + H2O + H+  (cytosol)
   Genes: k141_13_29

6. APDH
   2-aminoprop-2-enoate + H2O + H+ → Ammonium + Pyruvate  (cytosol)

7. L-serine ammonia-lyase, EC 4.3.1.15, 4.3.1.17, 4.3.1.19
   L-Serine → H+ + Ammonia + Pyruvate  (cytosol)
   Genes: k141_65_54

Genes: k141_14_26, k141_61_45, k141_46_7, k141_16_18, k141_61_95, k141_58_8, k141_13_29, k141_65_54